Path2Models BMID000000140742: Ubiquinone and other terpenoid-quinone biosynthesis
Organism: Chlamydophila psittaci (strain ATCC VR-125 / 6BC)
9 reactions and 3 genes.
The model assigns no subsystems; reactions are grouped by the KEGG pathway of their KEGG reaction, so a group may be only a fragment of its pathway. Arrows are two-way because the pipeline did not curate directions.

- H(+) + 4-Hydroxy-3-polyprenylbenzoate ⇌ CO(2) + 2-Polyprenylphenol in the intracellular. 4-hydroxy-3-polyprenylbenzoate carboxy-lyase (EC 4.1.1.-), encoded by CPSIT_0559.
- H(+) + 4-hydroxy-3-octaprenylbenzoate ⇌ CO(2) + 2-octaprenylphenol in the intracellular. 3-octaprenyl-4-hydroxybenzoate carboxy-lyase (EC 4.1.1.-), encoded by CPSIT_0559.
- H(+) + Phylloquinone + S-adenosyl-L-homocysteine ⇌ S-adenosyl-L-methionine + demethylphylloquinone in the intracellular. R06859 (EC 2.1.1.163), encoded by CPSIT_0254.
- H(+) + S-adenosyl-L-homocysteine + Menaquinone ⇌ S-adenosyl-L-methionine + 2-Demethylmenaquinone in the intracellular. S-adenosyl-L-methione:demethylmenaquinone methyltransferase (EC 2.1.1.163), encoded by CPSIT_0254.
- S-adenosyl-L-homocysteine + 2-Polyprenyl-3-methyl-6-methoxy-1,4-benzoquinone ⇌ S-adenosyl-L-methionine + 2-Polyprenyl-6-methoxy-1,4-benzoquinone in the intracellular. R08774 (EC 2.1.1.201), encoded by CPSIT_0254.
- H(+) + S-adenosyl-L-homocysteine + 2-Octaprenyl-3-methyl-6-methoxy-1,4-benzoquinone ⇌ S-adenosyl-L-methionine + 6-methoxy-2-octaprenyl-1,4-benzoquinone in the intracellular. methyltransferase (EC 2.1.1.163, 2.1.1.201), encoded by CPSIT_0254.
- 2-oxoglutarate + L-tyrosine zwitterion ⇌ 3-(4-hydroxyphenyl)pyruvate + L-glutamate in the intracellular. L-tyrosine:2-oxoglutarate aminotransferase (EC 2.6.1.1, 2.6.1.5, 2.6.1.57, 2.6.1.9), no gene assigned.
- H(+) + diphosphate(3-) + 4-Hydroxy-3-polyprenylbenzoate ⇌ 4-hydroxybenzoate + all-trans-Polyprenyl diphosphate in the intracellular. Polyisopentenylpyrolinate:4-hydroxybenzoate nonaprenyltransferase (EC 2.5.1.-, 2.5.1.39), encoded by CPSIT_0558.
- 4-hydroxybenzoate + all-trans-Octaprenyl diphosphate ⇌ diphosphate(3-) + 4-hydroxy-3-octaprenylbenzoate in the intracellular. all-trans-octaprenyl-diphosphate:4-hydroxybenzoate 3-octaprenyltransferase (EC 2.5.1.-, 2.5.1.39), encoded by CPSIT_0558.